Pathway: Nucleotide metabolism - Roseovarius phycicola
KEGG pathway rphc01232
Organism: Roseovarius phycicola (Prokaryotes > Bacteria > Alphaproteobacteria > Roseovarius)
The steps and any description are KEGG's general ones. This genome's genes are matched to them by orthology.
Only part of this genome's gene assignments is listed here.
Class: Pathway map

## Guanine ribonucleotide biosynthesis, IMP => GDP,GTP (module M00050, complete in this genome)
Step 1: IMP => Xanthosine 5'-phosphate. IMP + NAD+ + H2O <=> Xanthosine 5'-phosphate + NADH + H+ (R01130, EC 1.1.1.205). Catalysed by IMP dehydrogenase: guaB (RZ517_09805).
Step 2: Xanthosine 5'-phosphate => GMP. ATP + Xanthosine 5'-phosphate + Ammonia <=> AMP + Diphosphate + GMP (R01230, EC 6.3.5.2). Catalysed by GMP synthase (glutamine-hydrolysing): RZ517_02955, guaA (RZ517_10110). Alternatively: ATP + Xanthosine 5'-phosphate + L-Glutamine + H2O <=> AMP + Diphosphate + GMP + L-Glutamate (R01231, EC 6.3.5.2). Catalysed by GMP synthase (glutamine-hydrolysing): RZ517_02955, guaA.
Step 3: GMP <=> GDP. ATP + GMP <=> ADP + GDP (R00332, EC 2.7.4.8). Catalysed by guanylate kinase: gmk (RZ517_10245).
Step 4: GDP <=> GTP. ATP + GDP <=> ADP + GTP (R00330, EC 2.7.4.6). Catalysed by nucleoside-diphosphate kinase: ndk (RZ517_11440).

## Pyrimidine ribonucleotide biosynthesis, UMP => UDP/UTP,CDP/CTP (module M00052, complete in this genome)
Step 1: UMP <=> UDP. ATP + UMP <=> ADP + UDP (R00158, EC 2.7.4.22). Catalysed by uridylate kinase: pyrH (RZ517_09895).
Step 2: UDP <=> UTP. ATP + UDP <=> ADP + UTP (R00156, EC 2.7.4.6). Catalysed by nucleoside-diphosphate kinase: ndk.
Step 3: UTP => CTP. ATP + UTP + Ammonia <=> ADP + Orthophosphate + CTP (R00571, EC 6.3.4.2). Catalysed by CTP synthase: RZ517_12635. Alternatively: ATP + UTP + L-Glutamine + H2O <=> ADP + Orthophosphate + CTP + L-Glutamate (R00573, EC 6.3.4.2). Catalysed by CTP synthase: RZ517_12635.
Step 4: CTP <=> CDP. ATP + CDP <=> ADP + CTP (R00570, EC 2.7.4.6). Catalysed by nucleoside-diphosphate kinase: ndk.

## Adenine ribonucleotide biosynthesis, IMP => ADP,ATP (module M00049, complete in this genome)
Step 1: IMP => N6-(1,2-Dicarboxyethyl)-AMP. GTP + IMP + L-Aspartate <=> GDP + Orthophosphate + N6-(1,2-Dicarboxyethyl)-AMP (R01135, EC 6.3.4.4). Catalysed by adenylosuccinate synthase: RZ517_12615.
Step 2: N6-(1,2-Dicarboxyethyl)-AMP => AMP. N6-(1,2-Dicarboxyethyl)-AMP <=> Fumarate + AMP (R01083, EC 4.3.2.2). Catalysed by adenylosuccinate lyase: purB (RZ517_11675).
Step 3: AMP <=> ADP. ATP + AMP <=> 2 ADP (R00127, EC 2.7.4.3). Catalysed by adenylate kinase: RZ517_15545.
Step 4: ADP <=> ATP. ATP + NDP <=> ADP + Nucleoside triphosphate (R00331, EC 2.7.4.6). Catalysed by nucleoside-diphosphate kinase: ndk.

## Deoxyribonucleotide biosynthesis, ADP/GDP/CDP/UDP => dATP/dGTP/dCTP/dUTP (module M00053, partly present)
Step 1: ADP => dADP. dADP + Thioredoxin disulfide + H2O <=> Thioredoxin + ADP (R02017, EC 1.17.4.1). Catalysed by ribonucleoside-diphosphate reductase alpha chain: RZ517_11145, RZ517_14220.
Step 2: dADP <=> dATP. ATP + dADP <=> ADP + dATP (R01137, EC 2.7.4.6). Catalysed by nucleoside-diphosphate kinase: ndk.
Step 3: New starting compound: GDP => dGDP. dGDP + Thioredoxin disulfide + H2O <=> GDP + Thioredoxin (R02019, EC 1.17.4.1). Catalysed by ribonucleoside-diphosphate reductase alpha chain: RZ517_11145, RZ517_14220.
Step 4: dGDP <=> dGTP. ATP + dGDP <=> ADP + dGTP (R01857, EC 2.7.4.6). Catalysed by nucleoside-diphosphate kinase: ndk.
Step 5: New starting compound: CDP => dCDP. dCDP + Thioredoxin disulfide + H2O <=> Thioredoxin + CDP (R02024, EC 1.17.4.1). Catalysed by ribonucleoside-diphosphate reductase alpha chain: RZ517_11145, RZ517_14220.
Step 6: dCDP <=> dCTP. ATP + dCDP <=> ADP + dCTP (R02326, EC 2.7.4.6). Catalysed by nucleoside-diphosphate kinase: ndk.
Step 7: New starting compound: UDP <=> dUDP. dUDP + Thioredoxin disulfide + H2O <=> Thioredoxin + UDP (R02018, EC 1.17.4.1). Catalysed by ribonucleoside-diphosphate reductase alpha chain: RZ517_11145, RZ517_14220.
Step 8: dUDP <=> dUTP. ATP + dUDP <=> ADP + dUTP (R02331, EC 2.7.4.6). Catalysed by nucleoside-diphosphate kinase: ndk.

## Pyrimidine deoxyribonucleotide biosynthesis, UDP => dTTP (module M00938, partly present)
Step 1: UDP <=> dUDP. Reaction R02018 (RZ517_11145, RZ517_14220), as in step 7 of module M00053.
Step 2: dUDP <=> dUTP. Reaction R02331 (ndk), as in step 8 of module M00053.
Step 3: dUTP => dUMP. dUTP + H2O <=> dUMP + Diphosphate (R02100, EC 3.6.1.23). Catalysed by dUTP diphosphatase: dut (RZ517_17040).
Step 4: dUMP => dTMP. dUMP + 5,10-Methylenetetrahydrofolate <=> Dihydrofolate + dTMP (R02101, EC 2.1.1.45). Catalysed by thymidylate synthase: RZ517_12830.
Step 5: dTMP => dTDP. ATP + dTMP <=> ADP + dTDP (R02094, EC 2.7.4.9). Catalysed by dTMP kinase: tmk (RZ517_13325).
Step 6: dTDP <=> dTTP. ATP + dTDP <=> ADP + dTTP (R02093, EC 2.7.4.6). Catalysed by nucleoside-diphosphate kinase: ndk.

## Adenine ribonucleotide degradation, AMP => Urate (module M00958, partly present)
Step 1: AMP => IMP. Reaction R00181.
Step 2: IMP => Inosine. IMP + H2O <=> Inosine + Orthophosphate (R01126, EC 3.1.3.5). Catalysed by 5'/3'-nucleotidase: surE (RZ517_11885).
Step 3: From the substrate of step 1: AMP => Adenosine. AMP + H2O <=> Adenosine + Orthophosphate (R00183, EC 3.1.3.5). Catalysed by 5'/3'-nucleotidase: surE.
Step 4: Adenosine => Inosine. Adenosine + H2O <=> Inosine + Ammonia (R01560, EC 3.5.4.4). Catalysed by purine-nucleoside/S-methyl-5'-thioadenosine phosphorylase / adenosine deaminase: pgeF (RZ517_04865).
Step 5: Inosine <=> Hypoxanthine. Inosine + Orthophosphate <=> Hypoxanthine + alpha-D-Ribose 1-phosphate (R01863, EC 2.4.2.1). Catalysed by purine-nucleoside/S-methyl-5'-thioadenosine phosphorylase / adenosine deaminase: pgeF.
Step 6: Hypoxanthine => Xanthine. Reaction R01768 or R01769.
Step 7: Xanthine => Urate. Reaction R02103 or R02107.

## Guanine ribonucleotide degradation, GMP => Urate (module M00959, partly present)
Step 1: GMP => Guanosine. GMP + H2O <=> Guanosine + Orthophosphate (R01227, EC 3.1.3.5). Catalysed by 5'/3'-nucleotidase: surE.
Step 2: Guanosine <=> Guanine. Guanosine + Orthophosphate <=> Guanine + alpha-D-Ribose 1-phosphate (R02147, EC 2.4.2.1). Catalysed by purine-nucleoside/S-methyl-5'-thioadenosine phosphorylase / adenosine deaminase: pgeF.
Step 3: Guanine => Xanthine. Guanine + H2O <=> Xanthine + Ammonia (R01676, EC 3.5.4.3). Catalysed by guanine deaminase: guaD (RZ517_07015).
Step 4: Xanthine => Urate. Reaction R02103 or R02107.

## Further reactions
* AMP => Adenine. AMP + H2O <=> Adenine + D-Ribose 5-phosphate (R00182, EC 3.2.2.4). Catalysed by AMP nucleosidase: RZ517_02345.
* Adenine <=> AMP. AMP + Diphosphate <=> Adenine + 5-Phospho-alpha-D-ribose 1-diphosphate (R00190, EC 2.4.2.7). Catalysed by adenine phosphoribosyltransferase: RZ517_00925, RZ517_16860.
* dGTP => Deoxyguanosine. dGTP + H2O <=> Deoxyguanosine + Triphosphate (R01856, EC 3.1.5.1). Catalysed by dGTPase: RZ517_10725.
* dGMP => Deoxyguanosine. dGMP + H2O <=> Deoxyguanosine + Orthophosphate (R01968, EC 3.1.3.5, 3.1.3.89). Catalysed by 5'/3'-nucleotidase: surE; 5'-nucleotidase: RZ517_01000.
* Guanine => GMP. GMP + Diphosphate <=> Guanine + 5-Phospho-alpha-D-ribose 1-diphosphate (R01229, EC 2.4.2.22). Catalysed by xanthine phosphoribosyltransferase: gpt (RZ517_11185).
* dGMP <=> dGDP. ATP + dGMP <=> ADP + dGDP (R02090, EC 2.7.4.8). Catalysed by guanylate kinase: gmk.
* Cytosine => Uracil. Cytosine + H2O <=> Uracil + Ammonia (R00974, EC 3.5.4.1). Catalysed by cytosine/creatinine deaminase: RZ517_00965.
* Uracil => UMP. UMP + Diphosphate <=> Uracil + 5-Phospho-alpha-D-ribose 1-diphosphate (R00966, EC 2.4.2.9). Catalysed by uracil phosphoribosyltransferase: upp (RZ517_14360).
* UMP => Uridine. UMP + H2O <=> Uridine + Orthophosphate (R00963, EC 3.1.3.5). Catalysed by 5'/3'-nucleotidase: surE.
* CMP => Cytidine. CMP + H2O <=> Cytidine + Orthophosphate (R00511, EC 3.1.3.5). Catalysed by 5'/3'-nucleotidase: surE.
* CMP <=> CDP. ATP + CMP <=> ADP + CDP (R00512, EC 2.7.4.25). Catalysed by CMP/dCMP kinase: cmk (RZ517_05180).
* dUMP => dUDP. ATP + dUMP <=> ADP + dUDP (R02098, EC 2.7.4.9). Catalysed by dTMP kinase: tmk.
* dUMP => Deoxyuridine. dUMP + H2O <=> Deoxyuridine + Orthophosphate (R02102, EC 3.1.3.5, 3.1.3.89). Catalysed by 5'/3'-nucleotidase: surE; 5'-nucleotidase: RZ517_01000.
* dCMP => Deoxycytidine. dCMP + H2O <=> Deoxycytidine + Orthophosphate (R01664, EC 3.1.3.5, 3.1.3.89). Catalysed by 5'/3'-nucleotidase: surE; 5'-nucleotidase: RZ517_01000.
* dCMP <=> dCDP. ATP + dCMP <=> ADP + dCDP (R01665, EC 2.7.4.25). Catalysed by CMP/dCMP kinase: cmk.
* dCTP => dUTP. dCTP + H2O <=> dUTP + Ammonia (R02325, EC 3.5.4.13). Catalysed by dCTP deaminase: RZ517_10685.
* dTMP => Thymidine. dTMP + H2O <=> Thymidine + Orthophosphate (R01569, EC 3.1.3.5, 3.1.3.89). Catalysed by 5'/3'-nucleotidase: surE; 5'-nucleotidase: RZ517_01000.
* Adenosine <=> Adenine. Adenosine + Orthophosphate <=> Adenine + alpha-D-Ribose 1-phosphate (R01561, EC 2.4.2.1). Catalysed by purine-nucleoside/S-methyl-5'-thioadenosine phosphorylase / adenosine deaminase: pgeF.
* Xanthine => Xanthosine 5'-phosphate. Xanthosine 5'-phosphate + Diphosphate <=> Xanthine + 5-Phospho-alpha-D-ribose 1-diphosphate (R02142, EC 2.4.2.22). Catalysed by xanthine phosphoribosyltransferase: gpt.
* Xanthosine 5'-phosphate => Xanthosine. Xanthosine 5'-phosphate + H2O <=> Xanthosine + Orthophosphate (R02719, EC 3.1.3.5). Catalysed by 5'/3'-nucleotidase: surE.
* XTP => Xanthosine 5'-phosphate. XTP + H2O <=> Xanthosine 5'-phosphate + Diphosphate (R02720, EC 3.6.1.66). Catalysed by XTP/dITP diphosphohydrolase: rdgB (RZ517_00815).
* dIDP <=> dITP. ATP + dIDP <=> ADP + dITP (R03530, EC 2.7.4.6). Catalysed by nucleoside-diphosphate kinase: ndk.
* dITP => 2'-Deoxyinosine 5'-phosphate. dITP + H2O <=> 2'-Deoxyinosine 5'-phosphate + Diphosphate (R03531, EC 3.6.1.66). Catalysed by XTP/dITP diphosphohydrolase: rdgB.
* 2'-Deoxyinosine 5'-phosphate => Deoxyinosine. 2'-Deoxyinosine 5'-phosphate + H2O <=> Deoxyinosine + Orthophosphate (R12958, EC 3.1.3.5, 3.1.3.89). Catalysed by 5'/3'-nucleotidase: surE; 5'-nucleotidase: RZ517_01000.
* IDP <=> ITP. ATP + IDP <=> ADP + ITP (R00722, EC 2.7.4.6). Catalysed by nucleoside-diphosphate kinase: ndk.
* dAMP <=> dADP. ATP + dAMP <=> ADP + dADP (R01547, EC 2.7.4.3). Catalysed by adenylate kinase: RZ517_15545.
* dAMP => Deoxyadenosine. dAMP + H2O <=> Deoxyadenosine + Orthophosphate (R02088, EC 3.1.3.5, 3.1.3.89). Catalysed by 5'/3'-nucleotidase: surE; 5'-nucleotidase: RZ517_01000.

## Modules complete in this genome
* Adenine ribonucleotide biosynthesis, IMP => ADP,ATP (M00049)
* Guanine ribonucleotide biosynthesis, IMP => GDP,GTP (M00050)
* Pyrimidine ribonucleotide biosynthesis, UMP => UDP/UTP,CDP/CTP (M00052)
